filtered-Reactions.tbl (DriesClose/Validation-PaRMMoSaHN): estradiol biosynthesis I (via estrone)
Organism: an organism or community that the file does not name
6 reactions and 1 gene.

- NAD + Estradiol ⇌ H+ + NADH + Estrone in the cytosol. Estradiol-17beta:NAD+ 17-oxidoreductase (EC 1.1.1.62), encoded by EABAIN_00310.
- NADP + Estradiol ⇌ H+ + NADPH + Estrone in the cytosol. Estradiol-17beta:NADP+ 17-oxidoreductase (EC 1.1.1.62), encoded by EABAIN_00310.
- NAD + Estriol ⇌ H+ + NADH + 16alpha-Hydroxyestrone in the cytosol. Estriol:NAD+ 17-oxidoreductase (EC 1.1.1.62), encoded by EABAIN_00310.
- NADP + Estriol ⇌ H+ + NADPH + 16alpha-Hydroxyestrone in the cytosol. Estriol:NADP+ 17-oxidoreductase (EC 1.1.1.62), encoded by EABAIN_00310.
- NAD + 11beta-Hydroxytestosterone ⇌ H+ + NADH + 4-Androsten-11beta-ol-3,17-dione in the cytosol. 11beta,17beta-dihydroxy-4-androsten-3-one:NAD+ 17-oxidoreductase (EC 1.1.1.62), encoded by EABAIN_00310.
- NADP + 11beta-Hydroxytestosterone ⇌ H+ + NADPH + 4-Androsten-11beta-ol-3,17-dione in the cytosol. 11beta,17beta-dihydroxy-4-androsten-3-one:NADP+ 17-oxidoreductase (EC 1.1.1.62), encoded by EABAIN_00310.